iEcE24377_1341 (pascalaldo/bigg_models_data): Transport, Inner Membrane (part 2 of 2)
Organism: an organism or community that the file does not name
321 reactions and 235 genes.

169. L-histidine reversible transport via proton symport (periplasm)
   L-Histidine [periplasm] + H+ [periplasm] ⇌ H+ [cytosol] + L-Histidine [cytosol]
   Genes: EcE24377A_0114

170. L-homoserineserine efflux via proton symport
   L-Homoserine [cytosol] + H+ [periplasm] → H+ [cytosol] + L-Homoserine [periplasm]
   Genes: EcE24377A_0883 or EcE24377A_4345

171. 3-(3-hydroxyphenyl)propionate transport via proton symport, reversible (periplasm)
   H+ [periplasm] + 3-(3-hydroxy-phenyl)propionate [periplasm] ⇌ 3-(3-hydroxy-phenyl)propionate [cytosol] + H+ [cytosol]
   Genes: EcE24377A_0377

172. Hypoxanthine transport (periplasm)
   Hypoxanthine [periplasm] ⇌ Hypoxanthine [cytosol]

173. L-isoleucine transport via ABC system (periplasm)
   L-Isoleucine [periplasm] + ATP [cytosol] + H2O [cytosol] → L-Isoleucine [cytosol] + ADP [cytosol] + H+ [cytosol] + Phosphate [cytosol]
   Genes: EcE24377A_3933 and EcE24377A_3934 and EcE24377A_3936 and EcE24377A_3942 and EcE24377A_3935

174. L-isoleucine reversible transport via proton symport (periplasm)
   L-Isoleucine [periplasm] + H+ [periplasm] ⇌ L-Isoleucine [cytosol] + H+ [cytosol]
   Genes: EcE24377A_0431

175. Indole transport via proton symport, reversible (periplasm)
   Indole [periplasm] + H+ [periplasm] ⇌ H+ [cytosol] + Indole [cytosol]
   Genes: EcE24377A_3643

176. Na+/myo-inositol symporter (periplasm)
   Sodium [periplasm] + myo-Inositol [periplasm] → Sodium [cytosol] + myo-Inositol [cytosol]
   Genes: EcE24377A_4187

177. inosine transport in via proton symport (periplasm)
   H+ [periplasm] + Inosine [periplasm] → Inosine [cytosol] + H+ [cytosol]
   Genes: EcE24377A_3310

178. isethionate transport via ABC system (periplasm)
   ATP [cytosol] + H2O [cytosol] + Isethionic acid [periplasm] → ADP [cytosol] + Isethionic acid [cytosol] + H+ [cytosol] + Phosphate [cytosol]
   Genes: EcE24377A_1051 and EcE24377A_1035 and EcE24377A_1036

179. KDO(2)-lipid IV A transport via ABC system (periplasm)
   ATP [cytosol] + H2O [cytosol] + KDO(2)-lipid IV(A) [cytosol] → ADP [cytosol] + KDO(2)-lipid IV(A) [periplasm] + H+ [cytosol] + Phosphate [cytosol]
   Genes: EcE24377A_1012

180. L-lactate reversible transport via proton symport (periplasm)
   H+ [periplasm] + L-Lactate [periplasm] ⇌ L-Lactate [cytosol] + H+ [cytosol]
   Genes: EcE24377A_3434

181. L-alanyl-D-glutamate transport in via proton symport (periplasm)
   H+ [periplasm] + L-alanine-D-glutamate [periplasm] → L-alanine-D-glutamate [cytosol] + H+ [cytosol]
   Genes: EcE24377A_1844 or EcE24377A_3978 or EcE24377A_4685 or EcE24377A_0734

182. L-alanyl-L-glutamate transport in via proton symport (periplasm)
   L-alanine-L-glutamate [periplasm] + H+ [periplasm] → H+ [cytosol] + L-alanine-L-glutamate [cytosol]
   Genes: EcE24377A_1844 or EcE24377A_3978 or EcE24377A_4685 or EcE24377A_0734

183. L-leucine transport via ABC system (periplasm)
   L-Leucine [periplasm] + H2O [cytosol] + ATP [cytosol] → ADP [cytosol] + H+ [cytosol] + Phosphate [cytosol] + L-Leucine [cytosol]
   Genes: (EcE24377A_3933 and EcE24377A_3934 and EcE24377A_3936 and EcE24377A_3942 and EcE24377A_3935) or (EcE24377A_3933 and EcE24377A_3934 and EcE24377A_3936 and EcE24377A_3937 and EcE24377A_3935)

184. L-leucine reversible transport via proton symport (periplasm)
   L-Leucine [periplasm] + H+ [periplasm] ⇌ H+ [cytosol] + L-Leucine [cytosol]
   Genes: EcE24377A_0431

185. Lipoate transport via proton symport (periplasm)
   H+ [periplasm] + Lipoate [periplasm] → H+ [cytosol] + Lipoate [cytosol]

186. L-Lyxose transport via proton symport (periplasm)
   H+ [periplasm] + L-Lyxose [periplasm] → H+ [cytosol] + L-Lyxose [cytosol]
   Genes: EcE24377A_4438

187. D-Malate transport via proton symport (2 H) (periplasm)
   2 H+ [periplasm] + D-Malate [periplasm] → D-Malate [cytosol] + 2 H+ [cytosol]
   Genes: EcE24377A_4016

188. maltohexaose transport via ABC system (periplasm)
   ATP [cytosol] + Maltohexaose [periplasm] + H2O [cytosol] → ADP [cytosol] + H+ [cytosol] + Maltohexaose [cytosol] + Phosphate [cytosol]
   Genes: EcE24377A_4586 and EcE24377A_4584 and EcE24377A_4583 and EcE24377A_4587

189. maltopentaose transport via ABC system (periplasm)
   ATP [cytosol] + H2O [cytosol] + Maltopentaose [periplasm] → Maltopentaose [cytosol] + ADP [cytosol] + Phosphate [cytosol] + H+ [cytosol]
   Genes: EcE24377A_4586 and EcE24377A_4584 and EcE24377A_4583 and EcE24377A_4587

190. Maltotriose transport via ABC system (periplasm), EC 3.6.3
   ATP [cytosol] + H2O [cytosol] + Maltotriose [periplasm] → ADP [cytosol] + H+ [cytosol] + Maltotriose [cytosol] + Phosphate [cytosol]
   Genes: EcE24377A_4586 and EcE24377A_4584 and EcE24377A_4583 and EcE24377A_4587

191. maltotetraose transport via ABC system (periplasm), EC 3.6.3
   ATP [cytosol] + H2O [cytosol] + Maltotetraose [periplasm] → H+ [cytosol] + Maltotetraose [cytosol] + ADP [cytosol] + Phosphate [cytosol]
   Genes: EcE24377A_4586 and EcE24377A_4584 and EcE24377A_4583 and EcE24377A_4587

192. maltose transport via ABC system (periplasm), EC 3.6.3.19
   ATP [cytosol] + H2O [cytosol] + Maltose [periplasm] → ADP [cytosol] + Phosphate [cytosol] + H+ [cytosol] + Maltose [cytosol]
   Genes: EcE24377A_4586 and EcE24377A_4584 and EcE24377A_4583 and EcE24377A_4587

193. maltose transport via PEP:Pyr PTS (periplasm)
   Phosphoenolpyruvate [cytosol] + Maltose [periplasm] → Pyruvate [cytosol] + Maltose 6'-phosphate [cytosol]
   Genes: EcE24377A_2704 and EcE24377A_1829 and EcE24377A_2702 and EcE24377A_2703

194. Mannose-6-phosphate transport via phosphate antiport (periplasm)
   2 Phosphate [cytosol] + D-Mannose 6-phosphate [periplasm] → D-Mannose 6-phosphate [cytosol] + 2 Phosphate [periplasm]
   Genes: EcE24377A_4174

195. 2-O-alpha-mannosyl-D-glycerate transport via PEP:Pyr PTS (periplasm)
   Phosphoenolpyruvate [cytosol] + 2(alpha-D-Mannosyl)-D-glycerate [periplasm] → Pyruvate [cytosol] + 2(alpha-D-Mannosyl-6-phosphate)-D-glycerate [cytosol]
   Genes: EcE24377A_0757 and EcE24377A_2702 and EcE24377A_2703

196. D-mannose transport via PEP:Pyr PTS (periplasm)
   D-Mannose [periplasm] + Phosphoenolpyruvate [cytosol] → Pyruvate [cytosol] + D-Mannose 6-phosphate [cytosol]
   Genes: EcE24377A_2045 and EcE24377A_2046 and EcE24377A_2047 and EcE24377A_2702 and EcE24377A_2703

197. Methanol reversible transport via diffusion (periplasm)
   Methanol [periplasm] ⇌ Methanol [cytosol]
   Genes: none (spontaneous)

198. D-methionine transport via ABC system (periplasm)
   ATP [cytosol] + H2O [cytosol] + D-Methionine [periplasm] → D-Methionine [cytosol] + ADP [cytosol] + Phosphate [cytosol] + H+ [cytosol]
   Genes: EcE24377A_0205 and EcE24377A_0206 and EcE24377A_0204

199. L-methionine S-oxide transport via ABC system (periplasm)
   ATP [cytosol] + H2O [cytosol] + L-Methionine Sulfoxide [periplasm] → ADP [cytosol] + L-Methionine Sulfoxide [cytosol] + H+ [cytosol] + Phosphate [cytosol]

200. L-methionine R-oxide transport via ABC system (periplasm)
   ATP [cytosol] + H2O [cytosol] + L-methionine-R-sulfoxide [periplasm] → ADP [cytosol] + L-methionine-R-sulfoxide [cytosol] + H+ [cytosol] + Phosphate [cytosol]

201. L-methionine transport via ABC system (periplasm)
   L-Methionine [periplasm] + ATP [cytosol] + H2O [cytosol] → ADP [cytosol] + H+ [cytosol] + Phosphate [cytosol] + L-Methionine [cytosol]
   Genes: EcE24377A_0205 and EcE24377A_0206 and EcE24377A_0204

202. mannitol transport via PEP:Pyr PTS (periplasm)
   Phosphoenolpyruvate [cytosol] + D-Mannitol [periplasm] → Pyruvate [cytosol] + D-Mannitol 1-phosphate [cytosol]
   Genes: EcE24377A_4098 and EcE24377A_2702 and EcE24377A_2703

203. manganese (Mn+2) transport in via proton symport (periplasm)
   H+ [periplasm] + Mn2+ [periplasm] → Mn2+ [cytosol] + H+ [cytosol]
   Genes: EcE24377A_2682

204. methanesulfonate transport via ABC system (periplasm)
   ATP [cytosol] + H2O [cytosol] + methanesulfonate [periplasm] → ADP [cytosol] + methanesulfonate [cytosol] + H+ [cytosol] + Phosphate [cytosol]
   Genes: EcE24377A_1051 and EcE24377A_1035 and EcE24377A_1036

205. Nicotinic acid uptake (periplasm)
   Nicotinate [periplasm] → Nicotinate [cytosol]

206. NMN permease (periplasm)
   NMN [periplasm] → NMN [cytosol]
   Genes: EcE24377A_0779

207. NMN transport via NMN glycohydrolase (periplasm), EC 3.2.2.14
   H2O [cytosol] + NMN [periplasm] → H+ [cytosol] + Nicotinamide [cytosol] + alpha-D-Ribose 5-phosphate [cytosol]

208. Orotate transport via proton symport (2 H) (periplasm)
   2 H+ [periplasm] + Orotate [periplasm] → Orotate [cytosol] + 2 H+ [cytosol]
   Genes: EcE24377A_4016

209. phosphatidate transport via ABC system (n-C12:0, periplasm)
   ATP [cytosol] + H2O [cytosol] + 1,2-didodecanoyl-sn-glycerol 3-phosphate [cytosol] → ADP [cytosol] + H+ [cytosol] + Phosphate [cytosol] + 1,2-didodecanoyl-sn-glycerol 3-phosphate [periplasm]
   Genes: EcE24377A_1012

210. phosphatidate transport via ABC system (n-C14:0, periplasm)
   ATP [cytosol] + H2O [cytosol] + 1,2-ditetradecanoyl-sn-glycerol 3-phosphate [cytosol] → 1,2-ditetradecanoyl-sn-glycerol 3-phosphate [periplasm] + ADP [cytosol] + H+ [cytosol] + Phosphate [cytosol]
   Genes: EcE24377A_1012

211. phosphatidate transport via ABC system (n-C14:1, periplasm)
   ATP [cytosol] + H2O [cytosol] + 1,2-ditetradec-7-enoyl-sn-glycerol 3-phosphate [cytosol] → 1,2-ditetradec-7-enoyl-sn-glycerol 3-phosphate [periplasm] + ADP [cytosol] + H+ [cytosol] + Phosphate [cytosol]
   Genes: EcE24377A_1012

212. phosphatidate transport via ABC system (n-C16:0, periplasm)
   ATP [cytosol] + H2O [cytosol] + 1,2-dihexadecanoyl-sn-glycerol 3-phosphate [cytosol] → 1,2-dihexadecanoyl-sn-glycerol 3-phosphate [periplasm] + ADP [cytosol] + Phosphate [cytosol] + H+ [cytosol]
   Genes: EcE24377A_1012

213. phosphatidate transport via ABC system (n-C16:1, periplasm)
   ATP [cytosol] + H2O [cytosol] + 1,2-dihexadec-9-enoyl-sn-glycerol 3-phosphate [cytosol] → ADP [cytosol] + H+ [cytosol] + Phosphate [cytosol] + 1,2-dihexadec-9-enoyl-sn-glycerol 3-phosphate [periplasm]
   Genes: EcE24377A_1012

214. phosphatidate transport via ABC system (n-C18:0, periplasm)
   ATP [cytosol] + H2O [cytosol] + 1,2-dioctadecanoyl-sn-glycerol 3-phosphate [cytosol] → Phosphate [cytosol] + ADP [cytosol] + H+ [cytosol] + 1,2-dioctadecanoyl-sn-glycerol 3-phosphate [periplasm]
   Genes: EcE24377A_1012

215. phosphatidate transport via ABC system (n-C18:1, periplasm)
   1,2-dioctadec-11-enoyl-sn-glycerol 3-phosphate [cytosol] + ATP [cytosol] + H2O [cytosol] → ADP [cytosol] + H+ [cytosol] + Phosphate [cytosol] + 1,2-dioctadec-11-enoyl-sn-glycerol 3-phosphate [periplasm]
   Genes: EcE24377A_1012

216. phenylacetaldehyde reversible transport via proton symport (periplasm)
   Phenylacetaldehyde [periplasm] + H+ [periplasm] ⇌ Phenylacetaldehyde [cytosol] + H+ [cytosol]

217. phosphatidylethanolamine transport via ABC system (n-C12:0, periplasm)
   ATP [cytosol] + H2O [cytosol] + phosphatidylethanolamine (didodecanoyl, n-C12:0) [cytosol] → ADP [cytosol] + H+ [cytosol] + Phosphate [cytosol] + phosphatidylethanolamine (didodecanoyl, n-C12:0) [periplasm]
   Genes: EcE24377A_1012

218. phosphatidylethanolamine transport via ABC system (n-C14:0, periplasm)
   ATP [cytosol] + H2O [cytosol] + phosphatidylethanolamine (ditetradecanoyl, n-C14:0) [cytosol] → ADP [cytosol] + H+ [cytosol] + phosphatidylethanolamine (ditetradecanoyl, n-C14:0) [periplasm] + Phosphate [cytosol]
   Genes: EcE24377A_1012

219. phosphatidylethanolamine transport via ABC system (n-C14:1, periplasm)
   phosphatidylethanolamine (ditetradec-7-enoyl, n-C14:1) [cytosol] + ATP [cytosol] + H2O [cytosol] → phosphatidylethanolamine (ditetradec-7-enoyl, n-C14:1) [periplasm] + ADP [cytosol] + H+ [cytosol] + Phosphate [cytosol]
   Genes: EcE24377A_1012

220. phosphatidylethanolamine transport via ABC system (n-C16:0, periplasm)
   phosphatidylethanolamine (dihexadecanoyl, n-C16:0) [cytosol] + ATP [cytosol] + H2O [cytosol] → ADP [cytosol] + H+ [cytosol] + Phosphate [cytosol] + phosphatidylethanolamine (dihexadecanoyl, n-C16:0) [periplasm]
   Genes: EcE24377A_1012

221. phosphatidylethanolamine transport via ABC system (n-C16:1, periplasm)
   ATP [cytosol] + H2O [cytosol] + phosphatidylethanolamine (dihexadec-9enoyl, n-C16:1) [cytosol] → ADP [cytosol] + phosphatidylethanolamine (dihexadec-9enoyl, n-C16:1) [periplasm] + H+ [cytosol] + Phosphate [cytosol]
   Genes: EcE24377A_1012

222. phosphatidylethanolamine transport via ABC system (n-C18:0, periplasm)
   ATP [cytosol] + H2O [cytosol] + phosphatidylethanolamine (dioctadecanoyl, n-C18:0) [cytosol] → phosphatidylethanolamine (dioctadecanoyl, n-C18:0) [periplasm] + ADP [cytosol] + H+ [cytosol] + Phosphate [cytosol]
   Genes: EcE24377A_1012

223. phosphatidylethanolamine transport via ABC system (n-C18:1, periplasm)
   ATP [cytosol] + H2O [cytosol] + phosphatidylethanolamine (dioctadec-11-enoyl, n-C18:1) [cytosol] → ADP [cytosol] + H+ [cytosol] + phosphatidylethanolamine (dioctadec-11-enoyl, n-C18:1) [periplasm] + Phosphate [cytosol]
   Genes: EcE24377A_1012

224. phosphatidylglycerol transport via ABC system (n-C12:0, periplasm)
   ATP [cytosol] + H2O [cytosol] + Phosphatidylglycerol (didodecanoyl, n-C12:0) [cytosol] → Phosphatidylglycerol (didodecanoyl, n-C12:0) [periplasm] + ADP [cytosol] + H+ [cytosol] + Phosphate [cytosol]
   Genes: EcE24377A_1012

225. phosphatidylglycerol transport via ABC system (n-C14:0, periplasm)
   ATP [cytosol] + H2O [cytosol] + Phosphatidylglycerol (ditetradecanoyl, n-C14:0) [cytosol] → H+ [cytosol] + Phosphatidylglycerol (ditetradecanoyl, n-C14:0) [periplasm] + ADP [cytosol] + Phosphate [cytosol]
   Genes: EcE24377A_1012

226. phosphatidylglycerol transport via ABC system (n-C14:1, periplasm)
   ATP [cytosol] + H2O [cytosol] + Phosphatidylglycerol (ditetradec-7-enoyl, n-C14:1) [cytosol] → ADP [cytosol] + H+ [cytosol] + Phosphate [cytosol] + Phosphatidylglycerol (ditetradec-7-enoyl, n-C14:1) [periplasm]
   Genes: EcE24377A_1012

227. phosphatidylglycerol transport via ABC system (n-C16:0, periplasm)
   ATP [cytosol] + H2O [cytosol] + Phosphatidylglycerol (dihexadecanoyl, n-C16:0) [cytosol] → H+ [cytosol] + ADP [cytosol] + Phosphate [cytosol] + Phosphatidylglycerol (dihexadecanoyl, n-C16:0) [periplasm]
   Genes: EcE24377A_1012

228. phosphatidylglycerol transport via ABC system (n-C16:1, periplasm)
   Phosphatidylglycerol (dihexadec-9-enoyl, n-C16:1) [cytosol] + ATP [cytosol] + H2O [cytosol] → H+ [cytosol] + ADP [cytosol] + Phosphate [cytosol] + Phosphatidylglycerol (dihexadec-9-enoyl, n-C16:1) [periplasm]
   Genes: EcE24377A_1012

229. phosphatidylglycerol transport via ABC system (n-C18:0, periplasm)
   ATP [cytosol] + H2O [cytosol] + Phosphatidylglycerol (dioctadecanoyl, n-C18:0) [cytosol] → H+ [cytosol] + Phosphatidylglycerol (dioctadecanoyl, n-C18:0) [periplasm] + ADP [cytosol] + Phosphate [cytosol]
   Genes: EcE24377A_1012

230. phosphatidylglycerol transport via ABC system (n-C18:1, periplasm)
   ATP [cytosol] + H2O [cytosol] + Phosphatidylglycerol (dioctadec-11-enoyl, n-C18:1) [cytosol] → H+ [cytosol] + ADP [cytosol] + Phosphate [cytosol] + Phosphatidylglycerol (dioctadec-11-enoyl, n-C18:1) [periplasm]
   Genes: EcE24377A_1012

231. phosphatidylglycerophosphate transport via ABC system (n-C12:0, periplasm)
   ATP [cytosol] + H2O [cytosol] + Phosphatidylglycerophosphate (didodecanoyl, n-C12:0) [cytosol] → ADP [cytosol] + Phosphatidylglycerophosphate (didodecanoyl, n-C12:0) [periplasm] + H+ [cytosol] + Phosphate [cytosol]
   Genes: EcE24377A_1012

232. phosphatidylglycerophosphate transport via ABC system (n-C14:0, periplasm)
   ATP [cytosol] + H2O [cytosol] + Phosphatidylglycerophosphate (ditetradecanoyl, n-C14:0) [cytosol] → ADP [cytosol] + Phosphate [cytosol] + H+ [cytosol] + Phosphatidylglycerophosphate (ditetradecanoyl, n-C14:0) [periplasm]
   Genes: EcE24377A_1012

233. phosphatidylglycerophosphate transport via ABC system (n-C14:1, periplasm)
   ATP [cytosol] + H2O [cytosol] + Phosphatidylglycerophosphate (ditetradec-7-enoyl, n-C14:1) [cytosol] → ADP [cytosol] + H+ [cytosol] + Phosphate [cytosol] + Phosphatidylglycerophosphate (ditetradec-7-enoyl, n-C14:1) [periplasm]
   Genes: EcE24377A_1012

234. phosphatidylglycerophosphate transport via ABC system (n-C16:0, periplasm)
   ATP [cytosol] + H2O [cytosol] + Phosphatidylglycerophosphate (dihexadecanoyl, n-C16:0) [cytosol] → ADP [cytosol] + H+ [cytosol] + Phosphate [cytosol] + Phosphatidylglycerophosphate (dihexadecanoyl, n-C16:0) [periplasm]
   Genes: EcE24377A_1012

235. phosphatidylglycerophosphate transport via ABC system (n-C16:1, periplasm)
   H2O [cytosol] + Phosphatidylglycerophosphate (dihexadec-9-enoyl, n-C16:1) [cytosol] + ATP [cytosol] → ADP [cytosol] + H+ [cytosol] + Phosphate [cytosol] + Phosphatidylglycerophosphate (dihexadec-9-enoyl, n-C16:1) [periplasm]
   Genes: EcE24377A_1012

236. phosphatidylglycerophosphate transport via ABC system (n-C18:0, periplasm)
   Phosphatidylglycerophosphate (dioctadecanoyl, n-C18:0) [cytosol] + ATP [cytosol] + H2O [cytosol] → ADP [cytosol] + H+ [cytosol] + Phosphate [cytosol] + Phosphatidylglycerophosphate (dioctadecanoyl, n-C18:0) [periplasm]
   Genes: EcE24377A_1012

237. phosphatidylglycerophosphate transport via ABC system (n-C18:1, periplasm)
   ATP [cytosol] + H2O [cytosol] + Phosphatidylglycerophosphate (dioctadec-11-enoyl, n-C18:1) [cytosol] → ADP [cytosol] + Phosphatidylglycerophosphate (dioctadec-11-enoyl, n-C18:1) [periplasm] + H+ [cytosol] + Phosphate [cytosol]
   Genes: EcE24377A_1012

238. protoheme transport via ABC system (periplasm), EC 3.6.3.41
   ATP [cytosol] + H2O [cytosol] + Protoheme [cytosol] → H+ [cytosol] + ADP [cytosol] + Protoheme [periplasm] + Phosphate [cytosol]
   Genes: EcE24377A_2500 and EcE24377A_2499 and EcE24377A_2498 and EcE24377A_2497 and EcE24377A_2496

239. L-phenylalanine reversible transport via proton symport (periplasm)
   H+ [periplasm] + L-Phenylalanine [periplasm] ⇌ H+ [cytosol] + L-Phenylalanine [cytosol]
   Genes: EcE24377A_1653 or EcE24377A_0114 or EcE24377A_0594

240. Pantothenate sodium symporter (periplasm)
   Sodium [periplasm] + (R)-Pantothenate [periplasm] → Sodium [cytosol] + (R)-Pantothenate [cytosol]
   Genes: EcE24377A_3742

241. propanal transport via channel (periplasm)
   Propanal [cytosol] ⇌ Propanal [periplasm]

242. Na+/Propionate symporter (periplasm)
   Sodium [periplasm] + Propionate (n-C3:0) [periplasm] → Sodium [cytosol] + Propionate (n-C3:0) [cytosol]
   Genes: EcE24377A_1135

243. 3-phenylpropionate transport via proton symport, reversible (periplasm)
   Phenylpropanoate [periplasm] + H+ [periplasm] ⇌ H+ [cytosol] + Phenylpropanoate [cytosol]
   Genes: EcE24377A_2820

244. L-Prolinylglycine (Pro-Gly) transport via ABC system (periplasm)
   ATP [cytosol] + H2O [cytosol] + L-Prolinylglycine [periplasm] → ADP [cytosol] + H+ [cytosol] + Phosphate [cytosol] + L-Prolinylglycine [cytosol]
   Genes: EcE24377A_4037 and EcE24377A_4035 and EcE24377A_4034 and EcE24377A_4033 and EcE24377A_4032

245. L-proline transport via ABC system (periplasm)
   L-Proline [periplasm] + ATP [cytosol] + H2O [cytosol] → ADP [cytosol] + H+ [cytosol] + Phosphate [cytosol] + L-Proline [cytosol]
   Genes: EcE24377A_2958 and EcE24377A_2959 and EcE24377A_2960

246. L-proline reversible transport via proton symport (periplasm)
   L-Proline [periplasm] + H+ [periplasm] ⇌ H+ [cytosol] + L-Proline [cytosol]
   Genes: EcE24377A_4665

247. Na+/Proline-L symporter (periplasm)
   L-Proline [periplasm] + Sodium [periplasm] → Sodium [cytosol] + L-Proline [cytosol]
   Genes: EcE24377A_1135

248. psicoselysine transport via proton symport (periplasm)
   H+ [periplasm] + psicoselysine [periplasm] → H+ [cytosol] + psicoselysine [cytosol]
   Genes: EcE24377A_3840

249. putrescine transport via ABC system (periplasm), EC 3.6.3.31
   Putrescine [periplasm] + ATP [cytosol] + H2O [cytosol] → ADP [cytosol] + H+ [cytosol] + Phosphate [cytosol] + Putrescine [cytosol]
   Genes: (EcE24377A_0926 and EcE24377A_0927 and EcE24377A_0928 and EcE24377A_0929) or (EcE24377A_1289 and EcE24377A_1288 and EcE24377A_1247 and EcE24377A_1246) or (EcE24377A_1619 and EcE24377A_1620 and EcE24377A_1621 and EcE24377A_1622)

250. putrescine/ornithine antiporter (periplasm)
   Putrescine [periplasm] + Ornithine [cytosol] ⇌ Ornithine [periplasm] + Putrescine [cytosol]
   Genes: EcE24377A_0717

251. arginine/ornithine antiporter (periplasm)
   L-Arginine [periplasm] + Ornithine [cytosol] ⇌ Ornithine [periplasm] + L-Arginine [cytosol]
   Genes: EcE24377A_1813

252. Arginine/agmatine antiport (periplasm)
   Agmatine [cytosol] + L-Arginine [periplasm] ⇌ Agmatine [periplasm] + L-Arginine [cytosol]
   Genes: EcE24377A_4669

253. L-arginine transport out via proton antiport (cytoplasm to periplasm)
   H+ [periplasm] + L-Arginine [cytosol] → H+ [cytosol] + L-Arginine [periplasm]
   Genes: EcE24377A_3250

254. L-arginine transport via ABC system (periplasm), EC 3.6.3.21
   ATP [cytosol] + H2O [cytosol] + L-Arginine [periplasm] → ADP [cytosol] + Phosphate [cytosol] + H+ [cytosol] + L-Arginine [cytosol]
   Genes: (EcE24377A_2604 and EcE24377A_2601 and EcE24377A_2600 and EcE24377A_2602) or (EcE24377A_0936 and EcE24377A_0932 and EcE24377A_0934 and EcE24377A_0937 and EcE24377A_0935)

255. ornithine transport via ABC system (periplasm), EC 3.6.3.21
   ATP [cytosol] + H2O [cytosol] + Ornithine [periplasm] → ADP [cytosol] + Ornithine [cytosol] + H+ [cytosol] + Phosphate [cytosol]
   Genes: EcE24377A_2604 and EcE24377A_2601 and EcE24377A_2600 and EcE24377A_2602

256. putrescine transport in via proton symport
   Putrescine [periplasm] + H+ [periplasm] → H+ [cytosol] + Putrescine [cytosol]
   Genes: EcE24377A_1505 or EcE24377A_0717

257. pyridoxamine import
   Pyridoxamine [periplasm] → Pyridoxamine [cytosol]

258. pyridoxine import
   Pyridoxine [periplasm] → Pyridoxine [cytosol]

259. pyridoxal import
   Pyridoxal [periplasm] → Pyridoxal [cytosol]

260. Quinate transport (periplasm)
   Quinate [periplasm] ⇌ Quinate [cytosol]

261. D-ribose transport via ABC system (periplasm), EC 3.6.3.17
   D-Ribose [periplasm] + ATP [cytosol] + H2O [cytosol] → ADP [cytosol] + H+ [cytosol] + Phosphate [cytosol] + D-Ribose [cytosol]
   Genes: (EcE24377A_4800 and EcE24377A_4797 and EcE24377A_4798 and EcE24377A_4799) or (EcE24377A_4265 and EcE24377A_4267 and EcE24377A_4266 and EcE24377A_4264)

262. L-rhamnose transport via proton symport (periplasm)
   H+ [periplasm] + L-Rhamnose [periplasm] → L-Rhamnose [cytosol] + H+ [cytosol]
   Genes: EcE24377A_4438

263. D-sorbitol transport via PEP:Pyr PTS (periplasm)
   D-Sorbitol [periplasm] + Phosphoenolpyruvate [cytosol] → Pyruvate [cytosol] + D-Sorbitol 6-phosphate [cytosol]
   Genes: EcE24377A_2702 and EcE24377A_2703 and EcE24377A_2986 and EcE24377A_2988 and EcE24377A_2987

264. L-serine reversible transport via proton symport (periplasm)
   L-Serine [periplasm] + H+ [periplasm] ⇌ H+ [cytosol] + L-Serine [cytosol]
   Genes: EcE24377A_3101 or EcE24377A_3590

265. L-serine via sodium symport (periplasm)
   L-Serine [periplasm] + Sodium [periplasm] → Sodium [cytosol] + L-Serine [cytosol]
   Genes: EcE24377A_3557

266. shikimate transport in via proton symport (periplasm)
   H+ [periplasm] + Shikimate [periplasm] → H+ [cytosol] + Shikimate [cytosol]
   Genes: EcE24377A_2263

267. sucrose transport via PEP:Pyr  (periplasm)
   Phosphoenolpyruvate [cytosol] + Sucrose [periplasm] → Pyruvate [cytosol] + Sucrose 6-phosphate [cytosol]
   Genes: EcE24377A_2704 and EcE24377A_2715 and EcE24377A_2702 and EcE24377A_2703

268. sulfoacetate transport via ABC system (periplasm)
   sulfoacetate [periplasm] + ATP [cytosol] + H2O [cytosol] → sulfoacetate [cytosol] + ADP [cytosol] + H+ [cytosol] + Phosphate [cytosol]
   Genes: EcE24377A_1051 and EcE24377A_1035 and EcE24377A_1036

269. thiol:disulfide reductase (DsbC)
   fused thiol:disulfide interchange protein (reduced) [cytosol] + protein disulfide isomerase II (oxidized) [periplasm] → protein disulfide isomerase II (reduced) [periplasm] + fused thiol:disulfide interchange protein (oxidized) [cytosol]
   Genes: EcE24377A_3219 and EcE24377A_4691

270. thiol:disulfide reductase (DsbG)
   fused thiol:disulfide interchange protein (reduced) [cytosol] + periplasmic disulfide isomerase/thiol-disulphide oxidase (oxidized) [periplasm] → fused thiol:disulfide interchange protein (oxidized) [cytosol] + periplasmic disulfide isomerase/thiol-disulphide oxidase (reduced) [periplasm]
   Genes: EcE24377A_4691 and EcE24377A_0625

271. thymidine transport in via proton symport (periplasm)
   H+ [periplasm] + Thymidine [periplasm] → Thymidine [cytosol] + H+ [cytosol]
   Genes: EcE24377A_2683 or EcE24377A_3310

272. thiamine transport via ABC system (periplasm)
   ATP [cytosol] + H2O [cytosol] + Thiamin [periplasm] → ADP [cytosol] + H+ [cytosol] + Phosphate [cytosol] + Thiamin [cytosol]
   Genes: EcE24377A_0070 and EcE24377A_0069 and EcE24377A_0068

273. thymine transport out via proton antiport (periplasm)
   H+ [periplasm] + Thymine [cytosol] → Thymine [periplasm] + H+ [cytosol]

274. trehalose transport via PEP:Pyr PTS (periplasm), EC 2.7.1.69
   Trehalose [periplasm] + Phosphoenolpyruvate [cytosol] → Pyruvate [cytosol] + alpha,alpha'-Trehalose 6-phosphate [cytosol]
   Genes: EcE24377A_2704 and EcE24377A_2702 and EcE24377A_2703 and EcE24377A_4812

275. L-tryptophan reversible transport via proton symport (periplasm)
   H+ [periplasm] + L-Tryptophan [periplasm] ⇌ H+ [cytosol] + L-Tryptophan [cytosol]
   Genes: EcE24377A_3643 or EcE24377A_4218 or EcE24377A_1653 or EcE24377A_0114

276. L-tyrosine reversible transport via proton symport (periplasm)
   H+ [periplasm] + L-Tyrosine [periplasm] ⇌ H+ [cytosol] + L-Tyrosine [cytosol]
   Genes: EcE24377A_1653 or EcE24377A_2140 or EcE24377A_0114 or EcE24377A_0594

277. uracil transport in via proton symport (periplasm)
   H+ [periplasm] + Uracil [periplasm] → H+ [cytosol] + Uracil [cytosol]
   Genes: EcE24377A_2780

278. uracil transport in via proton symport, reversible (periplasm)
   H+ [periplasm] + Uracil [periplasm] ⇌ H+ [cytosol] + Uracil [cytosol]
   Genes: EcE24377A_1124

279. Urea transport via facilitate diffusion (periplasm)
   Urea [periplasm] ⇌ Urea [cytosol]
   Genes: EcE24377A_4461

280. uridine transport in via proton symport (periplasm)
   H+ [periplasm] + Uridine [periplasm] → Uridine [cytosol] + H+ [cytosol]
   Genes: EcE24377A_2683 or EcE24377A_3310

281. L-valine transport via ABC system (periplasm)
   L-Valine [periplasm] + ATP [cytosol] + H2O [cytosol] → L-Valine [cytosol] + ADP [cytosol] + Phosphate [cytosol] + H+ [cytosol]
   Genes: EcE24377A_3933 and EcE24377A_3934 and EcE24377A_3936 and EcE24377A_3942 and EcE24377A_3935

282. L-valine reversible transport via proton symport (periplasm)
   L-Valine [periplasm] + H+ [periplasm] ⇌ L-Valine [cytosol] + H+ [cytosol]
   Genes: EcE24377A_0431 or (EcE24377A_2966 and EcE24377A_2965)

283. xanthine transport in via proton symport (periplasm)
   H+ [periplasm] + Xanthine [periplasm] → H+ [cytosol] + Xanthine [cytosol]
   Genes: EcE24377A_4158 or EcE24377A_3208

284. xanthine reversible transport (periplasm)
   Xanthine [periplasm] ⇌ Xanthine [cytosol]

285. L-xylulose transport in via proton symport (periplasm)
   L-Xylulose [periplasm] + H+ [periplasm] → H+ [cytosol] + L-Xylulose [cytosol]
   Genes: EcE24377A_4074 and EcE24377A_4075 and EcE24377A_4076

286. D-xylose transport via ABC system (periplasm)
   ATP [cytosol] + H2O [cytosol] + D-Xylose [periplasm] → ADP [cytosol] + D-Xylose [cytosol] + H+ [cytosol] + Phosphate [cytosol]
   Genes: EcE24377A_4062 and EcE24377A_4063 and EcE24377A_4064

287. D-xylose transport in via proton symport (periplasm)
   H+ [periplasm] + D-Xylose [periplasm] → D-Xylose [cytosol] + H+ [cytosol]
   Genes: EcE24377A_4582

288. hexanoate transport via proton symport, reversible (periplasm)
   Hexanoate (n-C6:0) [periplasm] + H+ [periplasm] ⇌ H+ [cytosol] + Hexanoate (n-C6:0) [cytosol]

289. 4-hydroxy-L-threonine transport
   4-Hydroxy-L-threonine [periplasm] + H+ [periplasm] ⇌ H+ [cytosol] + 4-Hydroxy-L-threonine [cytosol]
   Genes: EcE24377A_3590

290. 1-deoxy-d-xyluose transport
   1-deoxy-D-xylulose [periplasm] + H+ [periplasm] → 1-deoxy-D-xylulose [cytosol] + H+ [cytosol]

291. N-Acetyl-D-galactosamine transport via PEP:Pyr PTS  (periplasm)
   N-Acetyl-D-galactosamine [periplasm] + Phosphoenolpyruvate [cytosol] → N Acetyl D galactosamine 6 phosphate [cytosol] + Pyruvate [cytosol]
   Genes: EcE24377A_3613 and EcE24377A_3614 and EcE24377A_3615 and EcE24377A_3616 and EcE24377A_3617

292. L-arabinose transport via ABC system (periplasm), EC 3.6.3.17
   ATP [cytosol] + H2O [cytosol] + L-Arabinose [periplasm] → ADP [cytosol] + H+ [cytosol] + Phosphate [cytosol] + L-Arabinose [cytosol]
   Genes: EcE24377A_2132 and EcE24377A_2131 and EcE24377A_2130

293. L-arabinose transport via proton symport (periplasm)
   H+ [periplasm] + L-Arabinose [periplasm] ⇌ H+ [cytosol] + L-Arabinose [cytosol]
   Genes: EcE24377A_3162

294. L-arabinose transport via proton antiport (periplasm)
   L-Arabinose [cytosol] + H+ [periplasm] → L-Arabinose [periplasm] + H+ [cytosol]
   Genes: EcE24377A_1730

295. Lysine/Cadaverine antiporter (periplasm)
   H+ [periplasm] + L-Lysine [periplasm] + 1,5-Diaminopentane [cytosol] → 1,5-Diaminopentane [periplasm] + L-Lysine [cytosol] + H+ [cytosol]
   Genes: EcE24377A_4687

296. L-lysine transport out via proton antiport (cytoplasm to periplasm)
   H+ [periplasm] + L-Lysine [cytosol] → H+ [cytosol] + L-Lysine [periplasm]
   Genes: EcE24377A_3250

297. L-lysine transport via ABC system (periplasm), EC 3.6.3.21
   ATP [cytosol] + H2O [cytosol] + L-Lysine [periplasm] → ADP [cytosol] + L-Lysine [cytosol] + H+ [cytosol] + Phosphate [cytosol]
   Genes: EcE24377A_2604 and EcE24377A_2601 and EcE24377A_2600 and EcE24377A_2602

298. L-lysine transport in via proton symport (periplasm)
   H+ [periplasm] + L-Lysine [periplasm] → L-Lysine [cytosol] + H+ [cytosol]
   Genes: EcE24377A_2453

299. D-carnitine transport via ABC system (periplasm)
   ATP [cytosol] + H2O [cytosol] + D-Carnitine [periplasm] → D-Carnitine [cytosol] + ADP [cytosol] + H+ [cytosol] + Phosphate [cytosol]
   Genes: EcE24377A_2958 and EcE24377A_2959 and EcE24377A_2960

300. D-carnitine outward transport (H+ antiport)
   H+ [periplasm] + D-Carnitine [periplasm] ⇌ H+ [cytosol] + D-Carnitine [cytosol]
   Genes: EcE24377A_4665

301. L-carnitine/D-carnitine antiporter (periplasm)
   L-Carnitine [periplasm] + D-Carnitine [cytosol] → L-Carnitine [cytosol] + D-Carnitine [periplasm]
   Genes: EcE24377A_0042

302. L-cysteine export via ABC system (cytoplasm to periplasm), EC 3.6.3.21
   ATP [cytosol] + H2O [cytosol] + L-Cysteine [cytosol] → ADP [cytosol] + H+ [cytosol] + Phosphate [cytosol] + L-Cysteine [periplasm]
   Genes: EcE24377A_0959 and EcE24377A_0960

303. L-cysteine uptake via ABC system (periplasm), EC 3.6.3.21
   ATP [cytosol] + H2O [cytosol] + L-Cysteine [periplasm] → H+ [cytosol] + ADP [cytosol] + L-Cysteine [cytosol] + Phosphate [cytosol]

304. L-cysteine export via facilitated transport
   L-Cysteine [cytosol] → L-Cysteine [periplasm]
   Genes: EcE24377A_2865 or EcE24377A_1741

305. formate transport via proton symport (uptake only, periplasm)
   H+ [periplasm] + Formate [periplasm] → H+ [cytosol] + Formate [cytosol]
   Genes: EcE24377A_1001 or EcE24377A_2774

306. formate transport via diffusion (cytoplasm to periplasm)
   Formate [cytosol] → Formate [periplasm]
   Genes: EcE24377A_1001 or EcE24377A_2774

307. glutathione export via ABC system (cytoplasm to periplasm)
   ATP [cytosol] + H2O [cytosol] + Reduced glutathione [cytosol] → ADP [cytosol] + Phosphate [cytosol] + H+ [cytosol] + Reduced glutathione [periplasm]
   Genes: EcE24377A_0959 and EcE24377A_0960

308. Reduced glutathione via ABC system (periplasm)
   ATP [cytosol] + H2O [cytosol] + Reduced glutathione [periplasm] → ADP [cytosol] + Reduced glutathione [cytosol] + H+ [cytosol] + Phosphate [cytosol]
   Genes: EcE24377A_0900 and EcE24377A_0901 and EcE24377A_0902 and EcE24377A_0903

309. Lactose transport via proton aniport (periplasm)
   H+ [periplasm] + Lactose [cytosol] → Lactose [periplasm] + H+ [cytosol]
   Genes: EcE24377A_2468 or EcE24377A_0073 or EcE24377A_1730

310. Lactose transport via proton symport (periplasm)
   H+ [periplasm] + Lactose [periplasm] ⇌ Lactose [cytosol] + H+ [cytosol]
   Genes: EcE24377A_0367

311. melibiose transport in via symport (periplasm)
   H+ [periplasm] + Melibiose [periplasm] → H+ [cytosol] + Melibiose [cytosol]
   Genes: EcE24377A_4674

312. melibiose transport in via antiport (periplasm)
   H+ [periplasm] + Melibiose [cytosol] → H+ [cytosol] + Melibiose [periplasm]
   Genes: EcE24377A_1730

313. spermidine transport via ABC system (periplasm), EC 3.6.3.31
   ATP [cytosol] + H2O [cytosol] + Spermidine [periplasm] → ADP [cytosol] + H+ [cytosol] + Phosphate [cytosol] + Spermidine [cytosol]
   Genes: (EcE24377A_1289 and EcE24377A_1288 and EcE24377A_1247 and EcE24377A_1246) or (EcE24377A_1619 and EcE24377A_1620 and EcE24377A_1621 and EcE24377A_1622)

314. spermidine transport out via proton antiport (periplasm)
   H+ [periplasm] + Spermidine [cytosol] → H+ [cytosol] + Spermidine [periplasm]
   Genes: EcE24377A_1806 and EcE24377A_1807

315. L-threonine transport via ABC system (periplasm)
   ATP [cytosol] + H2O [cytosol] + L-Threonine [periplasm] → L-Threonine [cytosol] + ADP [cytosol] + H+ [cytosol] + Phosphate [cytosol]
   Genes: EcE24377A_3933 and EcE24377A_3934 and EcE24377A_3936 and EcE24377A_3942 and EcE24377A_3935

316. L-threonine efflux transport via proton antiport (periplasm)
   L-Threonine [cytosol] + H+ [periplasm] → H+ [cytosol] + L-Threonine [periplasm]
   Genes: EcE24377A_0883 or EcE24377A_4344

317. L-threonine reversible transport via proton symport (periplasm)
   L-Threonine [periplasm] + H+ [periplasm] ⇌ H+ [cytosol] + L-Threonine [cytosol]
   Genes: EcE24377A_3590

318. L-threonine  via sodium symport (periplasm)
   Sodium [periplasm] + L-Threonine [periplasm] → Sodium [cytosol] + L-Threonine [cytosol]
   Genes: EcE24377A_3557

319. D-arabinose transport via proton antiport (periplasm)
   D-Arabinose [cytosol] + H+ [periplasm] → H+ [cytosol] + D-Arabinose [periplasm]
   Genes: EcE24377A_1730

320. D-arabinose transport via proton symport (periplasm)
   D-Arabinose [periplasm] + H+ [periplasm] ⇌ D-Arabinose [cytosol] + H+ [cytosol]
   Genes: EcE24377A_3162

321. D-arabinose transport via ABC system (periplasm)
   D-Arabinose [periplasm] + ATP [cytosol] + H2O [cytosol] → H+ [cytosol] + D-Arabinose [cytosol] + ADP [cytosol] + Phosphate [cytosol]
   Genes: EcE24377A_2132 and EcE24377A_2131 and EcE24377A_2130